# Cardiolipin Biosynthesis CL(11:0/15:0/17:0/23:0) (SMP0184365)

Organism: Homo sapiens
Category: Metabolite Pathway / Metabolic

## Summary
Cardiolipin (CL) is an important component of the inner mitochondrial membrane where it constitutes about 20% of the total lipid composition. It is essential for the optimal function of numerous enzymes that are involved in mitochondrial energy metabolism (Wikipedia). Cardiolipin biosynthesis occurs mainly in the mitochondria, but there also exists an alternative synthesis route for CDP-diacylglycerol that takes place in the endoplasmic reticulum. This second route may supplement this pathway. All membrane-localized enzymes are coloured dark green in the image. First, dihydroxyacetone phosphate (or glycerone phosphate) from glycolysis is used by the cytosolic enzyme glycerol-3-phosphate dehydrogenase [NAD(+)] to synthesize sn-glycerol 3-phosphate. Second, the mitochondrial outer membrane enzyme glycerol-3-phosphate acyltransferase esterifies an acyl-group to the sn-1 position of sn-glycerol 3-phosphate to form 1-acyl-sn-glycerol 3-phosphate (lysophosphatidic acid or LPA). Third, the enzyme 1-acyl-sn-glycerol-3-phosphate acyltransferase converts LPA into phosphatidic acid (PA or 1,2-diacyl-sn-glycerol 3-phosphate) by esterifying an acyl-group to the sn-2 position of the glycerol backbone. PA is then transferred to the inner mitochondrial membrane to continue cardiolipin synthesis. Fourth, magnesium-dependent phosphatidate cytidylyltransferase catalyzes the conversion of PA into CDP-diacylglycerol. Fifth, CDP-diacylglycerol--glycerol-3-phosphate 3-phosphatidyltransferase synthesizes phosphatidylglycerophosphate (PGP). Sixth, phosphatidylglycerophosphatase and protein-tyrosine phosphatase dephosphorylates PGP to form phosphatidylglycerol (PG). Last, cardiolipin synthase catalyzes the synthesis of cardiolipin by transferring a phosphatidyl group from a second CDP-diacylglycerol to PG. It requires a divalent metal cation cofactor.

## References
PMID 16678169, PMID 21173190, PMID 22409430, PMID 18238778, PMID 16460752, PMID 24549054, PMID 7772607, PMID 14702039, PMID 17974005